A KEGG organism pathway
Organism: Corynebacterium lizhenjunii (Prokaryotes > Bacteria > Actinomycetota > Corynebacterium)
Projected from a reference pathway through KEGG orthologs, so not all of it need apply to this organism.

[Reaction sequence 1 (genes listed for only part of it)]
Step 1: Sulfate => Adenylyl sulfate. ATP + Sulfate <=> Diphosphate + Adenylyl sulfate (R00529, EC 2.7.7.4). Catalysed by sulfate adenylyltransferase subunit 1: G7Y31_10765; sulfate adenylyltransferase subunit 2: G7Y31_10770.
Step 2: Adenylyl sulfate => 3'-Phosphoadenylyl sulfate. Reaction R00509. No gene is listed for this step.
Step 3: 3'-Phosphoadenylyl sulfate => Sulfite. Thioredoxin + 3'-Phosphoadenylyl sulfate <=> Thioredoxin disulfide + Sulfite + Adenosine 3',5'-bisphosphate (R02021, EC 1.8.4.8). Catalysed by phosphoadenosine phosphosulfate reductase: G7Y31_10775.
Step 4: Sulfite => Hydrogen sulfide. Hydrogen sulfide + 6 Oxidized ferredoxin + 3 H2O <=> Sulfite + 6 Reduced ferredoxin + 6 H+ (R00859, EC 1.8.7.1). Catalysed by sulfite reductase (ferredoxin): G7Y31_02940.

[Further reactions]
* Hydrogen sulfide => L-Cysteine. O-Acetyl-L-serine + Hydrogen sulfide <=> L-Cysteine + Acetate (R00897, EC 2.5.1.47). Catalysed by cysteine synthase: cysK (G7Y31_10100).

Name of this pathway: Sulfur cycle - Corynebacterium lizhenjunii
KEGG pathway cliz01320
Class: Pathway map

[Modules complete in this genome]
* Cysteine biosynthesis, serine => cysteine (M00021)
